Lactobacillus plantarum strain Lp790 (Tjmoutinho/Lactobacillus): Glycine, serine and threonine metabolism
Organism: Lactiplantibacillus plantarum
21 reactions and 30 genes.
The model file names no subsystems; reactions are grouped by the subsystem or pathway that their identifiers have in BiGG, VMH, KEGG or MetaCyc, so a group may be only a fragment of its pathway.

- ATP + L-Aspartate ⇌ ADP + 4-Phospho-L-aspartate in the cytosol. ATP:L-aspartate 4-phosphotransferase (EC 2.7.2.4), encoded by (1590_._483_._peg_._1096 or 1590_._483_._peg_._2620) or 1590_._483_._peg_._1918.
- NADPH + H+ + 4-Phospho-L-aspartate → NADP + Phosphate + L-Aspartate4-semialdehyde in the cytosol. L-Aspartate-4-semialdehyde:NADP+ oxidoreductase (phosphorylating) (EC 1.2.1.11), encoded by 1590_._483_._peg_._496 or 1590_._483_._peg_._496.
- NAD + L-Homoserine ⇌ NADH + H+ + L-Aspartate4-semialdehyde in the cytosol. L-Homoserine:NAD+ oxidoreductase (EC 1.1.1.3), encoded by (1590_._483_._peg_._2287 or 1590_._483_._peg_._524) or (1590_._483_._peg_._2287 or 1590_._483_._peg_._524).
- NADP + L-Homoserine ⇌ NADPH + H+ + L-Aspartate4-semialdehyde in the cytosol. L-Homoserine:NADP+ oxidoreductase (EC 1.1.1.3), encoded by (1590_._483_._peg_._2287 or 1590_._483_._peg_._524) or (1590_._483_._peg_._2287 or 1590_._483_._peg_._524).
- ATP + Glycerate ⇌ ADP + H+ + 3-Phosphoglycerate in the cytosol. ATP:(R)-glycerate 3-phosphotransferase (EC 2.7.1.31), encoded by 1590_._483_._peg_._3979.
- NAD + 3-Phosphoglycerate ⇌ NADH + H+ + 3-Phosphonooxypyruvate in the cytosol. 3-Phospho-D-glycerate:NAD+ 2-oxidoreductase (EC 1.1.1.95), encoded by 1590_._483_._peg_._1146 or 1590_._483_._peg_._1756 or 1590_._483_._peg_._3786.
- 2-Oxoglutarate + phosphoserine ⇌ L-Glutamate + 3-Phosphonooxypyruvate in the cytosol. 3-Phosphoserine:2-oxoglutarate aminotransferase (EC 2.6.1.52), encoded by 1590_._483_._peg_._1757.
- NADP + Glycerate ⇌ NADPH + H+ + Hydroxypyruvate in the cytosol. D-Glycerate:NADP+ 2-oxidoreductase (EC 1.1.1.79, 1.1.1.81), encoded by 1590_._483_._peg_._2770 or 1590_._483_._peg_._2770.
- NAD + Glycerate ⇌ NADH + H+ + Hydroxypyruvate in the cytosol. D-Glycerate:NAD+ 2-oxidoreductase (EC 1.1.1.26, 1.1.1.29, 1.1.1.81), encoded by 1590_._483_._peg_._2770 or 1590_._483_._peg_._2770 or 1590_._483_._peg_._2770.
- ATP + L-Homoserine ⇌ ADP + H+ + O-Phospho-L-homoserine in the cytosol. ATP:L-homoserine O-phosphotransferase (EC 2.7.1.39), encoded by 1590_._483_._peg_._2288.
- H2O + O-Phospho-L-homoserine → Phosphate + L-Threonine in the cytosol. O-phospho-L-homoserine phosphate-lyase (adding water;L-threonine-forming) (EC 4.2.3.1, 4.2.99.2), encoded by 1590_._483_._peg_._2906.
- Glycine + L-Arginine ⇌ Ornithine + Glycocyamine in the cytosol. L-Arginine:glycine amidinotransferase (EC 2.1.4.1), encoded by 1590_._483_._peg_._3729 or 1590_._483_._peg_._967.
- NADP + Choline ⇌ NADPH + H+ + Betaine aldehyde in the cytosol. rxn12191 (EC 1.1.1.-, 1.1.1.1), encoded by 1590_._483_._peg_._1518 or 1590_._483_._peg_._3332 or 1590_._483_._peg_._3886 or 1590_._483_._peg_._4202 or 1590_._483_._peg_._916.
- NAD + Choline ⇌ NADH + H+ + Betaine aldehyde in the cytosol. choline dehydrogenase (EC 1.1.1.1), encoded by 1590_._483_._peg_._1518 or 1590_._483_._peg_._3332 or 1590_._483_._peg_._3886 or 1590_._483_._peg_._4202 or 1590_._483_._peg_._916.
- H2O + Cystathionine → NH3 + L-Cysteine + 2-Oxobutyrate in the cytosol. L-cystathionine cysteine-lyase (deaminating; 2-oxobutanoate-forming) (EC 4.4.1.1), encoded by 1590_._483_._peg_._1792.
- L-Serine + H+ + H2S ⇌ H2O + L-Cysteine in the cytosol. L-serine hydro-lyase (adding hydrogen sulfide, L-cysteine-forming) (EC 4.2.1.22), encoded by 1590_._483_._peg_._1793.
- D-Serine → NH3 + Pyruvate in the cytosol. D-serine ammonia-lyase (EC 4.3.1.18), encoded by 1590_._483_._peg_._1159.
- L-Serine → NH3 + Pyruvate in the cytosol. L-serine ammonia-lyase (EC 4.2.1.13, 4.3.1.17, 4.3.1.19), encoded by 1590_._483_._peg_._1940 and 1590_._483_._peg_._1941.
- H2O + Glycine + 5-10-Methylenetetrahydrofolate ⇌ L-Serine + Tetrahydrofolate in the cytosol. 5,10-Methylenetetrahydrofolate:glycine hydroxymethyltransferase (EC 2.1.2.1), encoded by 1590_._483_._peg_._575.
- L-Serine + Indoleglycerol phosphate → H2O + L-Tryptophan + Glyceraldehyde3-phosphate in the cytosol. L-serine hydro-lyase [adding 1-C-(indol-3-yl)glycerol 3-phosphate; L-tryptophan and glyceraldehyde-3-phosphate-forming] (EC 4.2.1.20), encoded by 1590_._483_._peg_._1513 and 1590_._483_._peg_._1514.
- Tetrahydrofolate + S-Aminomethyldihydrolipoylprotein → NH3 + 5-10-Methylenetetrahydrofolate + Dihydrolipolprotein in the cytosol. S-aminomethyldihydrolipoylprotein:(6S)-tetrahydrofolate aminomethyltransferase (ammonia-forming) (EC 2.1.2.10), encoded by 1590_._483_._peg_._3844.

Genes: 1590_._483_._peg_._1940, 1590_._483_._peg_._1941, 1590_._483_._peg_._1096, 1590_._483_._peg_._2620, 1590_._483_._peg_._1918, 1590_._483_._peg_._3979, 1590_._483_._peg_._575, 1590_._483_._peg_._2287, 1590_._483_._peg_._524, 1590_._483_._peg_._496, 1590_._483_._peg_._2770, 1590_._483_._peg_._2288, 1590_._483_._peg_._3729, 1590_._483_._peg_._967, 1590_._483_._peg_._1518, 1590_._483_._peg_._3332, 1590_._483_._peg_._3886, 1590_._483_._peg_._4202, 1590_._483_._peg_._916, 1590_._483_._peg_._2906, 1590_._483_._peg_._1793, 1590_._483_._peg_._1146, 1590_._483_._peg_._1756, 1590_._483_._peg_._3786, 1590_._483_._peg_._3844, 1590_._483_._peg_._1792, 1590_._483_._peg_._1159, 1590_._483_._peg_._1513, 1590_._483_._peg_._1514, 1590_._483_._peg_._1757